Pathway: Cysteine and methionine metabolism - Geobacillus sp. C56-T3
KEGG pathway gct00270
Organism: Geobacillus sp. C56-T3 (Prokaryotes > Bacteria > Bacilli > Geobacillus)
Derived from the reference map by orthology, which does not show that the pathway is active here.
Class: Metabolism > Amino acid metabolism

## Methionine salvage pathway (module M00034, complete in this genome)
(1) L-Methionine => S-Adenosyl-L-methionine. Orthophosphate + Diphosphate + S-Adenosyl-L-methionine <=> ATP + L-Methionine + H2O (R00177, EC 2.5.1.6). Catalysed by S-adenosylmethionine synthetase: GC56T3_0644.
(2) S-Adenosyl-L-methionine => S-Adenosylmethioninamine. S-Adenosyl-L-methionine + H+ <=> S-Adenosylmethioninamine + CO2 (R00178, EC 4.1.1.50). Catalysed by S-adenosylmethionine decarboxylase: GC56T3_0767.
(3) S-Adenosylmethioninamine => 5'-Methylthioadenosine. S-Adenosylmethioninamine + Putrescine <=> 5'-Methylthioadenosine + Spermidine (R01920, EC 2.5.1.16). Catalysed by spermidine synthase: GC56T3_1802, GC56T3_3389.
(4) 5'-Methylthioadenosine => 5-Methylthio-D-ribose. 5'-Methylthioadenosine + H2O <=> Adenine + 5-Methylthio-D-ribose (R01401, EC 3.2.2.9). Catalysed by adenosylhomocysteine nucleosidase: GC56T3_0950.
(5) 5-Methylthio-D-ribose => S-Methyl-5-thio-D-ribose 1-phosphate. ATP + 5-Methylthio-D-ribose <=> ADP + S-Methyl-5-thio-D-ribose 1-phosphate (R04143, EC 2.7.1.100). Catalysed by 5-methylthioribose kinase: GC56T3_2605.
- Alternative to steps 4-5: 5'-Methylthioadenosine => S-Methyl-5-thio-D-ribose 1-phosphate. 5'-Methylthioadenosine + Orthophosphate <=> Adenine + S-Methyl-5-thio-D-ribose 1-phosphate (R01402, EC 2.4.2.28). Catalysed by purine-nucleoside/S-methyl-5'-thioadenosine phosphorylase / adenosine deaminase: GC56T3_2443.
(6) S-Methyl-5-thio-D-ribose 1-phosphate <=> S-Methyl-5-thio-D-ribulose 1-phosphate (R04420, EC 5.3.1.23). Catalysed by methylthioribose-1-phosphate isomerase: GC56T3_2606.
(7) S-Methyl-5-thio-D-ribulose 1-phosphate => 2,3-Diketo-5-methylthiopentyl-1-phosphate. S-Methyl-5-thio-D-ribulose 1-phosphate <=> 2,3-Diketo-5-methylthiopentyl-1-phosphate + H2O (R07392, EC 4.2.1.109). Catalysed by methylthioribulose-1-phosphate dehydratase: GC56T3_2600.
(8) 2,3-Diketo-5-methylthiopentyl-1-phosphate <=> 2-Hydroxy-3-keto-5-methylthiopentenyl-1-phosphate (R07393, EC 5.3.2.5). Catalysed by 2,3-diketo-5-methylthiopentyl-1-phosphate enolase: GC56T3_2602.
(9) 2-Hydroxy-3-keto-5-methylthiopentenyl-1-phosphate => 1,2-Dihydroxy-5-(methylthio)pent-1-en-3-one. 2-Hydroxy-3-keto-5-methylthiopentenyl-1-phosphate + H2O <=> 1,2-Dihydroxy-5-(methylthio)pent-1-en-3-one + Orthophosphate (R07394, EC 3.1.3.87). Catalysed by 2-hydroxy-3-keto-5-methylthiopentenyl-1-phosphate phosphatase: GC56T3_2601.
(10) 1,2-Dihydroxy-5-(methylthio)pent-1-en-3-one => 4-Methylthio-2-oxobutanoic acid. 1,2-Dihydroxy-5-(methylthio)pent-1-en-3-one + Oxygen <=> 4-Methylthio-2-oxobutanoic acid + Formate (R07364, EC 1.13.11.54). Catalysed by 1,2-dihydroxy-3-keto-5-methylthiopentene dioxygenase: GC56T3_2599.
(11) 4-Methylthio-2-oxobutanoic acid <=> L-Methionine. L-Glutamine + 4-Methylthio-2-oxobutanoic acid <=> 2-Oxoglutaramate + L-Methionine (R12507, EC 2.6.1.117). Catalysed by L-glutamine---4-(methylsulfanyl)-2-oxobutanoate aminotransferase: GC56T3_2603.

## Methionine biosynthesis, aspartate => homoserine => methionine (module M00017, complete in this genome)
(1) L-Aspartate => 4-Phospho-L-aspartate. ATP + L-Aspartate <=> ADP + 4-Phospho-L-aspartate (R00480, EC 2.7.2.4). Catalysed by aspartate kinase: GC56T3_2277, GC56T3_3207.
(2) 4-Phospho-L-aspartate => L-Aspartate 4-semialdehyde. L-Aspartate 4-semialdehyde + Orthophosphate + NADP+ <=> 4-Phospho-L-aspartate + NADPH + H+ (R02291, EC 1.2.1.11). Catalysed by aspartate-semialdehyde dehydrogenase: GC56T3_2278.
(3) L-Aspartate 4-semialdehyde <=> L-Homoserine. L-Homoserine + NAD+ <=> L-Aspartate 4-semialdehyde + NADH + H+ (R01773, EC 1.1.1.3). Catalysed by homoserine dehydrogenase: GC56T3_0541. Alternatively: L-Homoserine + NADP+ <=> L-Aspartate 4-semialdehyde + NADPH + H+ (R01775, EC 1.1.1.3). Catalysed by homoserine dehydrogenase: GC56T3_0541.
(4) L-Homoserine <=> O-Succinyl-L-homoserine. Succinyl-CoA + L-Homoserine <=> CoA + O-Succinyl-L-homoserine (R01777, EC 2.3.1.46). Catalysed by homoserine O-succinyltransferase/O-acetyltransferase: GC56T3_1752.
(5) O-Succinyl-L-homoserine => L-Cystathionine. O-Succinyl-L-homoserine + L-Cysteine <=> L-Cystathionine + Succinate (R03260, EC 2.5.1.48). Catalysed by cystathionine gamma-synthase: GC56T3_2679.
(6) From the product of step 3: L-Homoserine => O-Phospho-L-homoserine. ATP + L-Homoserine <=> ADP + O-Phospho-L-homoserine (R01771, EC 2.7.1.39). Catalysed by homoserine kinase: GC56T3_0543.
(7) O-Phospho-L-homoserine => L-Cystathionine. Reaction R13363. No gene is listed for this step.
(8) L-Cystathionine => L-Homocysteine. L-Cystathionine + H2O <=> L-Homocysteine + Ammonia + Pyruvate (R01286, EC 4.4.1.13). Catalysed by cysteine-S-conjugate beta-lyase: GC56T3_2678; cysteine-S-conjugate beta-lyase: GC56T3_0572.
(9) L-Homocysteine => L-Methionine. 5-Methyltetrahydrofolate + L-Homocysteine <=> Tetrahydrofolate + L-Methionine (R00946, EC 2.1.1.13). Catalysed by 5-methyltetrahydrofolate--homocysteine methyltransferase: GC56T3_2829; methionine synthase / methylenetetrahydrofolate reductase (NADH): GC56T3_2828.

## Cysteine biosynthesis, methionine => cysteine (module M00609, complete in this genome)
(1) L-Methionine => S-Adenosyl-L-methionine. Reaction R00177 (GC56T3_0644), as in step 1 of module M00034.
(2) S-Adenosyl-L-methionine <=> S-Adenosyl-L-homocysteine (R10404, EC 2.1.1.-). Catalysed by putative AdoMet-dependent methyltransferase: GC56T3_0949.
(3) S-Adenosyl-L-homocysteine => S-Ribosyl-L-homocysteine. S-Adenosyl-L-homocysteine + H2O <=> S-Ribosyl-L-homocysteine + Adenine (R00194, EC 3.2.2.9). Catalysed by adenosylhomocysteine nucleosidase: GC56T3_0950.
(4) S-Ribosyl-L-homocysteine => L-Homocysteine. S-Ribosyl-L-homocysteine <=> (S)-4,5-Dihydroxypentane-2,3-dione + L-Homocysteine (R01291, EC 4.4.1.21). Catalysed by S-ribosylhomocysteine lyase: GC56T3_0627.
(5) L-Homocysteine => L-Cystathionine. O-Acetyl-L-serine + L-Homocysteine <=> L-Cystathionine + Acetate (R10305, EC 2.5.1.134). Catalysed by cystathionine beta-synthase (O-acetyl-L-serine): GC56T3_0951.
(6) L-Cystathionine <=> L-Cysteine. L-Cystathionine + H2O <=> L-Cysteine + Ammonia + 2-Oxobutanoate (R01001, EC 4.4.1.1). Catalysed by cystathionine gamma-lyase / homocysteine desulfhydrase: GC56T3_0952.

## Cysteine biosynthesis, serine => cysteine (module M00021, complete in this genome)
(1) L-Serine <=> O-Acetyl-L-serine. L-Serine + Acetyl-CoA <=> O-Acetyl-L-serine + CoA (R00586, EC 2.3.1.30). Catalysed by serine O-acetyltransferase: GC56T3_0084.
(2) O-Acetyl-L-serine + Hydrogen sulfide => L-Cysteine. O-Acetyl-L-serine + Hydrogen sulfide <=> L-Cysteine + Acetate (R00897, EC 2.5.1.47). Catalysed by cysteine synthase: GC56T3_0064, GC56T3_1989.

## Further reactions
- Methanethiol => L-Methionine. O-Acetyl-L-homoserine + Methanethiol <=> L-Methionine + Acetate (R00651, EC 2.5.1.49). Catalysed by O-acetylhomoserine (thiol)-lyase: GC56T3_0337.
- 4-Methylthio-2-oxobutanoic acid => L-Methionine. L-Methionine + H2O + Oxygen <=> 4-Methylthio-2-oxobutanoic acid + Ammonia + Hydrogen peroxide (R00648, EC 1.4.3.2). Catalysed by L-amino-acid oxidase: GC56T3_0330.
- 1,2-Dihydroxy-5-(methylthio)pent-1-en-3-one => 3-(Methylthio)propanoate. 1,2-Dihydroxy-5-(methylthio)pent-1-en-3-one + Oxygen <=> 3-(Methylthio)propanoate + Formate + CO (R07363, EC 1.13.11.53). Catalysed by 1,2-dihydroxy-3-keto-5-methylthiopentene dioxygenase: GC56T3_2599.
- L-Homoserine => O-Acetyl-L-homoserine. Acetyl-CoA + L-Homoserine <=> CoA + O-Acetyl-L-homoserine (R01776, EC 2.3.1.31). Catalysed by homoserine O-succinyltransferase/O-acetyltransferase: GC56T3_1752.
- O-Acetyl-L-homoserine => L-Homocysteine. O-Acetyl-L-homoserine + Hydrogen sulfide <=> L-Homocysteine + Acetate (R01287, EC 2.5.1.49). Catalysed by O-acetylhomoserine (thiol)-lyase: GC56T3_0337.
- O-Acetyl-L-homoserine => L-Homocysteine. O-Acetyl-L-homoserine + Thiosulfate + Thioredoxin + H+ <=> L-Homocysteine + Sulfite + Thioredoxin disulfide + Acetate (R02026). Catalysed by cystathionine gamma-synthase: GC56T3_2679; O-acetylhomoserine (thiol)-lyase: GC56T3_0337.
- O-Acetyl-L-homoserine => L-Cystathionine. O-Acetyl-L-homoserine + L-Cysteine <=> L-Cystathionine + Acetate (R03217, EC 2.5.1.48). Catalysed by cystathionine gamma-synthase: GC56T3_2679.
- O-Succinyl-L-homoserine => 2-Oxobutanoate. O-Succinyl-L-homoserine + H2O <=> 2-Oxobutanoate + Succinate + Ammonia (R00999, EC 2.5.1.48). Catalysed by cystathionine gamma-synthase: GC56T3_2679.
- 2-Oxobutanoate <=> (S)-2-Aminobutanoate. (S)-2-Aminobutanoate + 2-Oxoglutarate <=> 2-Oxobutanoate + L-Glutamate (R10991, EC 2.6.1.42). Catalysed by branched-chain amino acid aminotransferase: GC56T3_0828.
- O-Succinyl-L-homoserine => L-Homocysteine. O-Succinyl-L-homoserine + Hydrogen sulfide <=> L-Homocysteine + Succinate (R01288, EC 2.5.1.48). Catalysed by cystathionine gamma-synthase: GC56T3_2679.
- L-Cysteine <=> Pyruvate. L-Cysteine + H2O <=> Hydrogen sulfide + Pyruvate + Ammonia (R00782, EC 4.4.1.1, 4.4.1.13). Catalysed by cysteine-S-conjugate beta-lyase: GC56T3_2678; cysteine-S-conjugate beta-lyase: GC56T3_0572; cystathionine gamma-lyase / homocysteine desulfhydrase: GC56T3_0952.
- 3-Sulfino-L-alanine => 3-Sulfinylpyruvate. 3-Sulfino-L-alanine + 2-Oxoglutarate <=> 3-Sulfinylpyruvate + L-Glutamate (R02619, EC 2.6.1.1). Catalysed by aspartate aminotransferase: GC56T3_1329.
- Mercaptopyruvate => 3-Mercaptolactate. 3-Mercaptolactate + NAD+ <=> Mercaptopyruvate + NADH + H+ (R03104, EC 1.1.1.27). Catalysed by L-lactate dehydrogenase: GC56T3_2991.
- Mercaptopyruvate => Pyruvate. Mercaptopyruvate + Thioredoxin <=> Hydrogen sulfide + Pyruvate + Thioredoxin disulfide (R03105, EC 2.8.1.2). Catalysed by thiosulfate/3-mercaptopyruvate sulfurtransferase: GC56T3_1955.
- L-Cysteine <=> Mercaptopyruvate. L-Cysteine + 2-Oxoglutarate <=> Mercaptopyruvate + Glutamate (R00896, EC 2.6.1.1). Catalysed by aspartate aminotransferase: GC56T3_1329.
- L-Cysteate <=> 3-Sulfopyruvate. L-Cysteate + 2-Oxoglutarate <=> 3-Sulfopyruvate + L-Glutamate (R02433, EC 2.6.1.1). Catalysed by aspartate aminotransferase: GC56T3_1329.
- L-Cystine => Thiocysteine. L-Cystine + H2O <=> Pyruvate + Ammonia + Thiocysteine (R02408, EC 4.4.1.1, 4.4.1.13). Catalysed by cysteine-S-conjugate beta-lyase: GC56T3_2678; cysteine-S-conjugate beta-lyase: GC56T3_0572; cystathionine gamma-lyase / homocysteine desulfhydrase: GC56T3_0952.
- L-Serine => Dehydroalanine. L-Serine <=> Dehydroalanine + H2O (R00590, EC 4.3.1.17). Catalysed by L-serine dehydratase: GC56T3_2369, GC56T3_2370.
- O-Phospho-L-serine <=> 3-Phosphonooxypyruvate. O-Phospho-L-serine + 2-Oxoglutarate <=> 3-Phosphonooxypyruvate + L-Glutamate (R04173, EC 2.6.1.52). Catalysed by phosphoserine aminotransferase: GC56T3_2911.
- 3-Phosphonooxypyruvate <=> 3-Phospho-D-glycerate. 3-Phospho-D-glycerate + NAD+ <=> 3-Phosphonooxypyruvate + NADH + H+ (R01513, EC 1.1.1.95). Catalysed by D-3-phosphoglycerate dehydrogenase / 2-oxoglutarate reductase: GC56T3_1254, GC56T3_1560.
- O-Phospho-L-serine => L-Cysteine. O-Phospho-L-serine + Hydrogen sulfide <=> L-Cysteine + Orthophosphate (R07274, EC 2.5.1.47). Catalysed by cysteine synthase: GC56T3_0064, GC56T3_1989.
- L-Methionine S-oxide => L-Methionine. L-Methionine + Thioredoxin disulfide + H2O <=> L-Methionine S-oxide + Thioredoxin (R02025, EC 1.8.4.14). Catalysed by L-methionine (R)-S-oxide reductase: GC56T3_0693.
- (2R)-3-Sulfolactate <=> 3-Sulfopyruvate. (2R)-3-Sulfolactate + NAD+ <=> 3-Sulfopyruvate + NADH + H+ (R07136, EC 1.1.1.37). Catalysed by malate dehydrogenase: GC56T3_0759.

## Modules complete in this genome
- Cysteine biosynthesis, serine => cysteine (M00021)
- Methionine salvage pathway (M00034)
- Methionine biosynthesis, aspartate => homoserine => methionine (M00017)
- Cysteine biosynthesis, methionine => cysteine (M00609)
